Entner-Doudoroff pathway II (non-phosphorylative) in an organism or community that the file does not name
Subsystem of output_orthofinder_from_CFT073 (PaulineGHG/aucomana), a genome-scale metabolic model of an organism or community that the file does not name. It holds 3 reactions and 5 genes.

reaction | equation | compartment | EC | gene rule | PMID
GKI-RXN: Glycerate kinase 2 | D-glycerate + ATP => H+ + 2-phospho-D-glycerate + ADP | cytosol | - | (UTI89_C0542) or (UTI89_C3555) | -
2PGADEHYDRAT-RXN: Enolase | 2-phospho-D-glycerate <=> H2O + phosphoenolpyruvate | cytosol | - | UTI89_C3148 | -
PEPDEPHOS-RXN: Pyruvate kinase I | H+ + phosphoenolpyruvate + ADP => pyruvate + ATP | cytosol | - | (UTI89_C1868) or (UTI89_C2058) | -

Genes: UTI89_C3148, UTI89_C0542, UTI89_C3555, UTI89_C1868, UTI89_C2058